# Cardiolipin Biosynthesis CL(18:1(9Z)/16:1(9Z)/18:1(9Z)/22:5(4Z,7Z,10Z,13Z,16Z)) (SMP0094398, PW095419)

Organism: Rattus norvegicus
Category: Metabolic

## Description
Cardiolipin (CL) is an important component of the inner mitochondrial membrane where it constitutes about 20% of the total lipid composition. It is essential for the optimal function of numerous enzymes that are involved in mitochondrial energy metabolism (Wikipedia). Cardiolipin biosynthesis occurs mainly in the mitochondria, but there also exists an alternative synthesis route for CDP-diacylglycerol that takes place in the endoplasmic reticulum. This second route may supplement this pathway. All membrane-localized enzymes are coloured dark green in the image. First, dihydroxyacetone phosphate (or glycerone phosphate) from glycolysis is used by the cytosolic enzyme glycerol-3-phosphate dehydrogenase [NAD(+)] to synthesize sn-glycerol 3-phosphate. Second, the mitochondrial outer membrane enzyme glycerol-3-phosphate acyltransferase esterifies an acyl-group to the sn-1 position of sn-glycerol 3-phosphate to form 1-acyl-sn-glycerol 3-phosphate (lysophosphatidic acid or LPA). Third, the enzyme 1-acyl-sn-glycerol-3-phosphate acyltransferase converts LPA into phosphatidic acid (PA or 1,2-diacyl-sn-glycerol 3-phosphate) by esterifying an acyl-group to the sn-2 position of the glycerol backbone. PA is then transferred to the inner mitochondrial membrane to continue cardiolipin synthesis. Fourth, magnesium-dependent phosphatidate cytidylyltransferase catalyzes the conversion of PA into CDP-diacylglycerol. Fifth, CDP-diacylglycerol--glycerol-3-phosphate 3-phosphatidyltransferase synthesizes phosphatidylglycerophosphate (PGP). Sixth, phosphatidylglycerophosphatase and protein-tyrosine phosphatase dephosphorylates PGP to form phosphatidylglycerol (PG). Last, cardiolipin synthase catalyzes the synthesis of cardiolipin by transferring a phosphatidyl group from a second CDP-diacylglycerol to PG. It requires a divalent metal cation cofactor.

## Reactions and transport
1. NADH + Dihydroxyacetone phosphate + Hydrogen Ion => NAD + Glycerol 3-phosphate; enzyme: Glycerol-3-phosphate dehydrogenase [NAD(+)], cytoplasmic (Gpd1l)
2. Oleoyl-CoA + Glycerol 3-phosphate => Coenzyme A + LPA(18:1(9Z)/0:0); enzyme: Glycerol-3-phosphate acyltransferase 2, mitochondrial (Gpat2)
3. LPA(18:1(9Z)/0:0) + Palmitoleyl-CoA => Coenzyme A + PA(18:1(9Z)/16:1(9Z)); enzyme: 1-acylglycerol-3-phosphate O-acyltransferase 1
4. Transport: PA(18:1(9Z)/16:1(9Z)) [Mitochondrial Outer Membrane] => PA(18:1(9Z)/16:1(9Z)) [Mitochondrial Inner Membrane]
5. PA(18:1(9Z)/16:1(9Z)) + Cytidine triphosphate => CDP-DG(18:1(9Z)/16:1(9Z)) + Pyrophosphate; enzyme: Phosphatidate cytidylyltransferase (Cds2); EC 2.7.7.41
6. CDP-DG(18:1(9Z)/16:1(9Z)) + Glycerol 3-phosphate => Cytidine monophosphate + PGP(18:1(9Z)/16:1(9Z)); enzyme: CDP-diacylglycerol--glycerol-3-phosphate 3-phosphatidyltransferase (Pgs1); EC 2.7.8.5
7. PGP(18:1(9Z)/16:1(9Z)) + Water => PG(18:1(9Z)/16:1(9Z)) + Phosphate; enzyme: Phosphatidylglycerophosphatase and protein-tyrosine phosphatase 1 (Ptpmt1)
8. CDP-DG(18:1(9Z)/22:5(4Z,7Z,10Z,13Z,16Z)) + PG(18:1(9Z)/16:1(9Z)) => Cytidine monophosphate + CL(18:1(9Z)/16:1(9Z)/18:1(9Z)/22:5(4Z,7Z,10Z,13Z,16Z)); enzyme: Cardiolipin synthase (CMP-forming) (Crls1)

## Linked pathways
Glycolysis via Dihydroxyacetone phosphate

## Proteins
Phosphatidate cytidylyltransferase (Cds2, G3V8W2); Phosphatidylglycerophosphatase and protein-tyrosine phosphatase 1 (Ptpmt1, G3V7B6); CDP-diacylglycerol--glycerol-3-phosphate 3-phosphatidyltransferase (Pgs1, D4A5W8); Cardiolipin synthase (CMP-forming) (Crls1, Q5U2V5); Glycerol-3-phosphate dehydrogenase [NAD(+)] (Gpd1l, D3ZAP9); Glycerol-3-phosphate acyltransferase 2, mitochondrial (Gpat2, D3ZI76); 1-acylglycerol-3-phosphate O-acyltransferase 1

## Metabolites
CDP-DG(18:1(9Z)/16:1(9Z)); CDP-DG(18:1(9Z)/22:5(4Z,7Z,10Z,13Z,16Z)); CL(18:1(9Z)/16:1(9Z)/18:1(9Z)/22:5(4Z,7Z,10Z,13Z,16Z)); Coenzyme A; Cytidine monophosphate; Cytidine triphosphate; Dihydroxyacetone phosphate; Glycerol 3-phosphate; Hydrogen Ion; LPA(18:1(9Z)/0:0); NAD; NADH; Oleoyl-CoA; PA(18:1(9Z)/16:1(9Z)); PG(18:1(9Z)/16:1(9Z)); PGP(18:1(9Z)/16:1(9Z)); Palmitoleyl-CoA; Phosphate; Pyrophosphate; Water